Fatty acid oxidation in Staphylococcus aureus A5948
Subsystem of AGORA2 Staphylococcus aureus A5948, a genome-scale metabolic model of Staphylococcus aureus A5948, version 2.01. It holds 9 reactions and 8 genes.

1. acetyl-CoA C-acyltransferase (butanoyl-CoA) (r) (ACACT2r), EC 2.3.1.16
   Acetyl-CoA + Butanoyl-CoA <=> 3-Oxohexanoyl-CoA + CoA  (cytosol)
   Genes: (SAGG_RS12025 or SAGG_RS08665 or SAGG_RS18815) or (SAGG_RS08665 or SAGG_RS18815)

2. acetyl-CoA C-acyltransferase (hexanoyl-CoA) (r) (ACACT3r), EC 2.3.1.16
   Acetyl-CoA + Hexanoyl-CoA (n-C6:0CoA) <=> 3-Oxooctanoyl-CoA + CoA  (cytosol)
   Genes: SAGG_RS12025 or SAGG_RS08665 or SAGG_RS18815

3. acetyl-CoA C-acyltransferase (octanoyl-CoA) (r) (ACACT4r), EC 2.3.1.16
   Acetyl-CoA + Octanoyl-CoA (n-C8:0CoA) <=> 3-Oxodecanoyl-CoA + CoA  (cytosol)
   Genes: SAGG_RS18815 or SAGG_RS08665 or SAGG_RS12025

4. acetyl-CoA C-acyltransferase (decanoyl-CoA) (r) (ACACT5r), EC 2.3.1.16
   Acetyl-CoA + Decanoyl-CoA (n-C10:0CoA) <=> 3-Oxododecanoyl-CoA + CoA  (cytosol)
   Genes: SAGG_RS12025 or SAGG_RS08665 or SAGG_RS18815

5. acetyl-CoA C-acyltransferase (dodecanoyl-CoA) (r) (ACACT6r), EC 2.3.1.16
   Acetyl-CoA + Dodecanoyl-CoA (n-C12:0CoA) <=> 3-Oxotetradecanoyl-CoA + CoA  (cytosol)
   Genes: SAGG_RS12025 or SAGG_RS08665 or SAGG_RS18815

6. acetyl-CoA C-acyltransferase (tetradecanoyl-CoA) (r) (ACACT7r), EC 2.3.1.16
   Acetyl-CoA + Tetradecanoyl-CoA (n-C14:0CoA) <=> 3-oxopalmitoyl-CoA(4-) + CoA  (cytosol)
   Genes: SAGG_RS18815 or SAGG_RS12025 or SAGG_RS08665

7. Acetyl Coenzyme A Carboxylase (ACCOAC), EC 6.4.1.2
   Acetyl-CoA + ATP + Bicarbonate => ADP + H+ + Malonyl-CoA + phosphate  (cytosol)
   Genes: SAGG_RS06750 or SAGG_RS06745

8. Malonyl Coenzyme A-Acp Transacylase (MCOATA), EC 2.3.1.85
   acyl carrier protein + Malonyl-CoA <=> CoA + Malonyl-[acyl-carrier protein]  (cytosol)
   Genes: SAGG_RS16205

9. Acetyl Coenzyme A Acp Transacylase (ACOATA), EC 2.3.1.38
   acyl carrier protein + Acetyl-CoA <=> Acetyl-ACP + CoA  (cytosol)
   Genes: SAGG_RS14015 and SAGG_RS14010

Genes: SAGG_RS12025, SAGG_RS08665, SAGG_RS18815, SAGG_RS06750, SAGG_RS06745, SAGG_RS14015, SAGG_RS14010, SAGG_RS16205